Ascorbate and aldarate metabolism in Lachnoclostridium sp. An14
Subsystem of 1965562.0 (lanl/friendlyNets), a genome-scale metabolic model of Lachnoclostridium sp. An14. It holds 3 reactions and 3 genes.
The model file names no subsystems; reactions are grouped by the subsystem or pathway that their identifiers have in BiGG, VMH, KEGG or MetaCyc, so a group may be only a fragment of its pathway.

1. galactarate hydro-lyase (5-dehydro-4-deoxy-D-glucarate-forming), EC 4.2.1.42
   D-Mucic acid -> 5-Dehydro-4-deoxy-D-glucarate + H2O  (cytosol)
   Genes: WP_087218917.1

2. D-glucarate hydro-lyase, EC 4.2.1.40
   D-Glucarate -> 2-Dehydro-3-deoxy-D-glucarate + H2O  (cytosol)
   Genes: WP_087218911.1 or WP_087222612.1

3. D-Glucarate hydro-lyase, EC 4.2.1.40
   D-Glucarate -> H2O + 5-Dehydro-4-deoxy-D-glucarate  (cytosol)
   Genes: WP_087218911.1 or WP_087222612.1